Transport in an organism or community that the file does not name (part 1 of 2)
Subsystem of SRR9274951.asm1 (Gibbons-Lab/2021_microbiome_course_data), a genome-scale metabolic model of an organism or community that the file does not name. It holds 168 reactions and 112 genes.
The model file names no subsystems; reactions are grouped by the subsystem or pathway that their identifiers have in BiGG, VMH, KEGG or MetaCyc, so a group may be only a fragment of its pathway.

reaction | equation | compartment | EC | gene rule | PMID
2 Phosphoglycolate transport inout via proton symport | 2-Phosphoglycolate [extracellular space] + H+ [extracellular space] <=> 2-Phosphoglycolate [cytosol] + H+ [cytosol] | several | - | - | -
3 methylbutanoic acid transport H symport | 3 methylbutanoic acid [cytosol] + H+ [cytosol] <=> 3 methylbutanoic acid [extracellular space] + H+ [extracellular space] | several | - | - | -
MNXR68734 | 4-Hydroxy-benzyl alcohol [extracellular space] <=> 4-Hydroxy-benzyl alcohol [cytosol] | several | - | - | -
Trans-4-Hydroxy-L-proline transport (transport mechanism unknown - evidence from biolog data) | Trans 4 Hydroxy L proline [extracellular space] <=> Trans 4 Hydroxy L proline [cytosol] | several | - | - | -
Acetoacetate transport (transport mechanism unknown - evidence from biolog data) | Acetoacetate [extracellular space] <=> Acetoacetate [cytosol] | several | - | - | -
N-Acetyl-D-glucosamine transport via PEP:Pyr PTS | N-Acetyl-D-glucosamine [extracellular space] + Phosphoenolpyruvate [cytosol] => N-Acetyl-D-glucosamine 6-phosphate [cytosol] + Pyruvate [cytosol] | several | - | k141_16_168 or k141_9_22 or (k141_16_168 and k141_9_22) | -
Galactose transport via PTS | D-Galactose [extracellular space] + Phosphoenolpyruvate [cytosol] <=> D-Galactose 6-phosphate [cytosol] + Pyruvate [cytosol] | several | - | k141_16_168 | -
L-alanine transport via ABC system | L-Alanine [extracellular space] + ATP [cytosol] + H2O [cytosol] => ADP [cytosol] + L-Alanine [cytosol] + H+ [cytosol] + Phosphate [cytosol] | several | - | k141_24_194 or k141_24_90 or k141_24_91 or k141_26_121 or (k141_24_222 and k141_24_223 and k141_24_224 and k141_24_225 and k141_24_226) | -
Arbutin transport via PEPPyr PTS | Arbutin [extracellular space] + Phosphoenolpyruvate [cytosol] => Arbutin 6-phosphate [cytosol] + Pyruvate [cytosol] | several | - | k141_16_168 or (k141_16_168 and k141_9_22) | -
L-arabinose transport via ABC system | L-Arabinose [extracellular space] + ATP [cytosol] + H2O [cytosol] => ADP [cytosol] + L-Arabinose [cytosol] + H+ [cytosol] + Phosphate [cytosol] | several | 3.6.3.17 | k141_11_5 and k141_11_50 | -
L-arabinose transport via proton symport | L-Arabinose [extracellular space] + H+ [extracellular space] => L-Arabinose [cytosol] + H+ [cytosol] | several | - | k141_11_42 or k141_11_51 or k141_22_16 | -
L-ascorbate transport via PEP:Pyr PTS | L-Ascorbate [extracellular space] + Phosphoenolpyruvate [cytosol] => L-ascorbate-6-phosphate [cytosol] + Pyruvate [cytosol] | several | - | k141_16_168 | -
L-aspartate transport via ABC system | L-Aspartate [extracellular space] + ATP [cytosol] + H2O [cytosol] => ADP [cytosol] + L-Aspartate [cytosol] + H+ [cytosol] + Phosphate [cytosol] | several | 3.6.3.21 | k141_24_194 or k141_24_89 or k141_24_90 or k141_24_91 or k141_26_121 or (k141_24_90 and k141_24_91) | -
Beta Alanine transport in via proton symport | Beta-Alanine [extracellular space] + H+ [extracellular space] => Beta-Alanine [cytosol] + H+ [cytosol] | several | - | k141_30_133 or k141_5_6 | -
Biotin ABC transporter | ATP [cytosol] + Biotin [extracellular space] + H2O [cytosol] => ADP [cytosol] + Biotin [cytosol] + H+ [cytosol] + Phosphate [cytosol] | several | - | k141_19_189 and k141_24_68 | -
Calcium efflux  via ABC system | ATP [cytosol] + Calcium [cytosol] + H2O [cytosol] => ADP [cytosol] + Calcium [extracellular space] + H+ [cytosol] + Phosphate [cytosol] | several | 3.6.3.8 | k141_11_13 | -
Cadmium transport out via ABC system | ATP [cytosol] + Cadmium [cytosol] + H2O [cytosol] => ADP [cytosol] + Cadmium [extracellular space] + H+ [cytosol] + Phosphate [cytosol] | several | 3.6.3.3, 3.6.3.46 | k141_16_64 or k141_27_17 | -
Cellobiose transport via ATP transporter | ATP [cytosol] + Cellobiose [extracellular space] + H2O [cytosol] => ADP [cytosol] + Cellobiose [cytosol] + H+ [cytosol] + Phosphate [cytosol] | several | - | k141_17_131 | -
Choline sulfate transport in via ABC system | ATP [cytosol] + Choline sulfate [extracellular space] + H2O [cytosol] => ADP [cytosol] + Choline sulfate [cytosol] + H+ [cytosol] + Phosphate [cytosol] | several | - | k141_19_161 | -
COAt | CoA [extracellular space] <=> CoA [cytosol] | several | - | - | -
L-carnitine transport via ABC system | ATP [cytosol] + L-Carnitine [extracellular space] + H2O [cytosol] => ADP [cytosol] + L-Carnitine [cytosol] + H+ [cytosol] + Phosphate [cytosol] | several | - | k141_19_161 | -
L-cysteine transport via ABC system | ATP [cytosol] + L-Cysteine [extracellular space] + H2O [cytosol] => ADP [cytosol] + L-Cysteine [cytosol] + H+ [cytosol] + Phosphate [cytosol] | several | 3.6.3.21 | k141_24_194 or k141_24_90 or k141_24_91 or k141_26_121 or (k141_24_167 and k141_24_197 and k141_24_90) | -
Major Facilitator(MFS) TCDB:2.A.1.14.6 | Chloride [extracellular space] <=> Chloride [cytosol] | several | - | k141_16_74 | -
D-alanine transport via proton symport | D-Alanine [extracellular space] + H+ [extracellular space] => D-Alanine [cytosol] + H+ [cytosol] | several | - | k141_16_89 or k141_16_93 | -
Dextrin transport in via proton symport | Dextrin [extracellular space] + H+ [extracellular space] => Dextrin [cytosol] + H+ [cytosol] | several | - | - | -
Dipeptide transport via ABC system  ala asp | Ala L asp L [extracellular space] + ATP [cytosol] + H2O [cytosol] => ADP [cytosol] + Ala L asp L [cytosol] + H+ [cytosol] + Phosphate [cytosol] | several | - | k141_17_130 and k141_17_131 and k141_17_161 | -
Dipeptide transport via ABC system  gly glu | ATP [cytosol] + Gly glu L [extracellular space] + H2O [cytosol] => ADP [cytosol] + Gly glu L [cytosol] + H+ [cytosol] + Phosphate [cytosol] | several | - | k141_17_130 and k141_17_131 and k141_17_161 | -
Dipeptide transport via ABC system  met ala | ATP [cytosol] + H2O [cytosol] + Met L ala L C8H16N2O3S [extracellular space] => ADP [cytosol] + H+ [cytosol] + Met L ala L C8H16N2O3S [cytosol] + Phosphate [cytosol] | several | - | k141_17_130 and k141_17_131 and k141_17_161 | -
Dipeptide transport via ABC system  gly asp | ATP [cytosol] + Gly asp L [extracellular space] + H2O [cytosol] => ADP [cytosol] + Gly asp L [cytosol] + H+ [cytosol] + Phosphate [cytosol] | several | - | k141_17_130 and k141_17_131 and k141_17_161 | -
Dipeptide transport via ABC system  gly pro L | ATP [cytosol] + Gly pro L C7H12N2O3 [extracellular space] + H2O [cytosol] => ADP [cytosol] + Gly pro L C7H12N2O3 [cytosol] + H+ [cytosol] + Phosphate [cytosol] | several | - | k141_17_130 and k141_17_131 and k141_17_161 | -
Dipeptide transport via ABC system  cgly | ATP [cytosol] + Cys Gly [extracellular space] + H2O [cytosol] => ADP [cytosol] + Cys Gly [cytosol] + H+ [cytosol] + Phosphate [cytosol] | several | - | k141_17_130 and k141_17_131 and k141_17_161 | -
Dipeptide transport via ABC system  ala glu | Ala L glu L [extracellular space] + ATP [cytosol] + H2O [cytosol] => ADP [cytosol] + Ala L glu L [cytosol] + H+ [cytosol] + Phosphate [cytosol] | several | - | k141_17_130 and k141_17_131 and k141_17_161 | -
Dipeptide transport via ABC system  gly asn | ATP [cytosol] + Gly asn L [extracellular space] + H2O [cytosol] => ADP [cytosol] + Gly asn L [cytosol] + H+ [cytosol] + Phosphate [cytosol] | several | - | k141_17_130 and k141_17_131 and k141_17_161 | -
5-Deoxy-D-ribose transport by diffusion | 5'-deoxyribose [cytosol] => 5'-deoxyribose [extracellular space] | several | - | - | -
D-serine transport via proton symport | H+ [extracellular space] + D-Serine [extracellular space] => H+ [cytosol] + D-Serine [cytosol] | several | - | k141_16_89 or k141_16_93 | -
1-deoxy-d-xyluose transport | 1-deoxy-D-xylulose [extracellular space] <=> 1-deoxy-D-xylulose [periplasm] | several | - | - | -
Iron (II) transport via ABC system | ATP [cytosol] + Fe2+ [extracellular space] + H2O [cytosol] => ADP [cytosol] + Fe2+ [cytosol] + H+ [cytosol] + Phosphate [cytosol] | several | - | k141_16_212 or k141_17_111 or k141_24_53 | -
Iron (III) transport via ABC system | ATP [cytosol] + Iron (Fe3+) [extracellular space] + H2O [cytosol] => ADP [cytosol] + Iron (Fe3+) [cytosol] + H+ [cytosol] + Phosphate [cytosol] | several | 3.6.3.30 | k141_24_202 or k141_26_103 or k141_26_17 or k141_30_11 | -
Ferric iron uptake, plasma membrane | Iron (Fe3+) [extracellular space] <=> Iron (Fe3+) [cytosol] | several | - | k141_16_103 | -
Iron  III  dicitrate transport via ABC system | ATP [cytosol] + 2 Citrate [extracellular space] + Iron (Fe3+) [extracellular space] + H2O [cytosol] => ADP [cytosol] + 2 Citrate [cytosol] + Iron (Fe3+) [cytosol] + H+ [cytosol] + Phosphate [cytosol] | several | - | k141_26_103 or k141_26_17 | -
D-fructose transport via PEP:Pyr PTS | D-Fructose [extracellular space] + Phosphoenolpyruvate [cytosol] => D-Fructose 1-phosphate [cytosol] + Pyruvate [cytosol] | several | - | k141_16_168 | -
D-fructose transport in via proton symport (periplasm) | D-Fructose [periplasm] + H+ [periplasm] => D-Fructose [cytosol] + H+ [cytosol] | several | - | k141_17_252 | -
Galactomannan transport via ABC system | ATP [cytosol] + Galactomannan(n=4 repeat units mannose, alpha-1,4 man) [extracellular space] + H2O [cytosol] => ADP [cytosol] + Galactomannan(n=4 repeat units mannose, alpha-1,4 man) [cytosol] + H+ [cytosol] + Phosphate [cytosol] | several | - | k141_17_128 and k141_17_129 | -
Galactomannan transport via ABC system | ATP [cytosol] + Galactomannan(n=6 repeat units mannose, alpha-1,4 man) [extracellular space] + H2O [cytosol] => ADP [cytosol] + Galactomannan(n=6 repeat units mannose, alpha-1,4 man) [cytosol] + H+ [cytosol] + Phosphate [cytosol] | several | - | k141_17_128 and k141_17_129 | -
Galactitol transport via PEP:Pyr PTS | Galactitol [extracellular space] + Phosphoenolpyruvate [cytosol] => Galactitol 1-phosphate [cytosol] + Pyruvate [cytosol] | several | - | k141_16_168 | -
D-galactose transport via ABC system | ATP [cytosol] + D-Galactose [extracellular space] + H2O [cytosol] => ADP [cytosol] + D-Galactose [cytosol] + H+ [cytosol] + Phosphate [cytosol] | several | 3.6.3.17 | k141_22_40 and k141_22_41 | -
D galactose transport in via proton symport | D-Galactose [extracellular space] + H+ [extracellular space] => D-Galactose [cytosol] + H+ [cytosol] | several | - | k141_17_252 or k141_22_16 or k141_25_3 | -
D-glucosamine transport via PEP:Pyr PTS | D-Glucosamine [extracellular space] + Phosphoenolpyruvate [cytosol] => D-Glucosamine 6-phosphate [cytosol] + Pyruvate [cytosol] | several | - | k141_16_168 or k141_9_22 | -
D gluconate transport via proton symport | D Gluconate [extracellular space] + H+ [extracellular space] => D Gluconate [cytosol] + H+ [cytosol] | several | - | k141_16_196 | -
D-gluconate transport via proton symport, reversible | D-Gluconate [extracellular space] + H+ [extracellular space] => D-Gluconate [cytosol] + H+ [cytosol] | several | - | k141_16_196 | -
D-glucose transport via ABC system | ATP [cytosol] + D-Glucose [extracellular space] + H2O [cytosol] => ADP [cytosol] + D-Glucose [cytosol] + H+ [cytosol] + Phosphate [cytosol] | several | 3.6.3.17 | (k141_11_18 and k141_11_50) or (k141_11_25 and k141_11_5) or (k141_22_40 and k141_22_41) or (k141_11_25 and k141_16_155 and k141_16_156) | -
D-glucose transport via PEP:Pyr PTS | D-Glucose [extracellular space] + Phosphoenolpyruvate [cytosol] => D-Glucose 6-phosphate [cytosol] + Pyruvate [cytosol] | several | - | k141_16_168 or k141_9_22 or (k141_16_168 and k141_9_22) | -
L-glutamine transport via ABC system | ATP [cytosol] + L-Glutamine [extracellular space] + H2O [cytosol] => ADP [cytosol] + L-Glutamine [cytosol] + H+ [cytosol] + Phosphate [cytosol] | several | 3.6.3.21 | k141_24_194 or k141_24_65 or k141_24_90 or k141_24_91 or k141_26_121 or (k141_24_159 and k141_24_164) or (k141_24_166 and k141_24_194) or (k141_24_90 and k141_24_91) or (k141_24_164 and k141_24_166 and k141_24_167 and k141_24_90) or (k141_24_166 and k141_24_87 and k141_24_88 and k141_24_89) | -
Glucan transport via ATP transporter | ATP [cytosol] + Beta-1,3/1,4-glucan (Barley, n=6, Glc beta1->3,4 Glc) [extracellular space] + H2O [cytosol] => ADP [cytosol] + Beta-1,3/1,4-glucan (Barley, n=6, Glc beta1->3,4 Glc) [cytosol] + H+ [cytosol] + Phosphate [cytosol] | several | - | - | -
Glucan transport via ATP transporter | ATP [cytosol] + Beta-1,3/1,4-glucan (Barley, n=4, Glc beta1->3,4 Glc) [extracellular space] + H2O [cytosol] => ADP [cytosol] + Beta-1,3/1,4-glucan (Barley, n=4, Glc beta1->3,4 Glc) [cytosol] + H+ [cytosol] + Phosphate [cytosol] | several | - | - | -
L-glutamate transport via ABC system | ATP [cytosol] + L-Glutamate [extracellular space] + H2O [cytosol] => ADP [cytosol] + L-Glutamate [cytosol] + H+ [cytosol] + Phosphate [cytosol] | several | 3.6.3.21 | k141_24_194 or k141_24_89 or k141_24_90 or k141_24_91 or k141_26_121 or (k141_24_89 and k141_24_91) or (k141_24_90 and k141_24_91) | -
Glycine betaine transport via ABC system | ATP [cytosol] + Glycine betaine [extracellular space] + H2O [cytosol] => ADP [cytosol] + Glycine betaine [cytosol] + H+ [cytosol] + Phosphate [cytosol] | several | - | k141_17_111 or k141_19_161 or k141_30_11 or k141_5_20 or (k141_5_19 and k141_5_20) | -
Sn-Glycerol 3-phosphate transport via ABC system | ATP [cytosol] + Glycerol 3-phosphate [extracellular space] + H2O [cytosol] => ADP [cytosol] + Glycerol 3-phosphate [cytosol] + H+ [cytosol] + Phosphate [cytosol] | several | 3.6.3.20 | (k141_16_156 and k141_22_49) or (k141_11_25 and k141_16_156 and k141_24_247) | -
Glycine transport via ABC system | ATP [cytosol] + Glycine [periplasm] + H2O [cytosol] => ADP [cytosol] + Glycine [cytosol] + H+ [cytosol] + Phosphate [cytosol] | several | - | (k141_24_166 and k141_24_87 and k141_24_89) or (k141_24_222 and k141_24_223 and k141_24_224 and k141_24_225 and k141_24_226) | -
Glutathione transport | ATP [cytosol] + Reduced glutathione [extracellular space] + H2O [cytosol] => ADP [cytosol] + Reduced glutathione [cytosol] + H+ [cytosol] + Phosphate [cytosol] | several | - | k141_17_161 or (k141_17_129 and k141_17_161) or (k141_17_130 and k141_17_161) or (k141_24_167 and k141_24_90) or (k141_17_129 and k141_17_130 and k141_17_161) | -
H2s transport (diffusion) | Hydrogen sulfide [cytosol] <=> Hydrogen sulfide [extracellular space] | several | - | none (spontaneous) | -
L-histidine transport via ABC system | ATP [cytosol] + H2O [cytosol] + L-Histidine [extracellular space] => ADP [cytosol] + H+ [cytosol] + L-Histidine [cytosol] + Phosphate [cytosol] | several | 3.6.3.21 | k141_24_194 or k141_24_86 or k141_24_90 or k141_24_91 or k141_26_121 | -
L histidine reversible transport via proton symport | H+ [extracellular space] + L-Histidine [extracellular space] => H+ [cytosol] + L-Histidine [cytosol] | several | - | k141_30_133 | -
Hydroxymethl pyrimidine phosphate ABC transport | 4-Amino-5-hydroxymethyl-2-methylpyrimidine [extracellular space] + ATP [cytosol] + H2O [cytosol] => 4-Amino-5-hydroxymethyl-2-methylpyrimidine [cytosol] + ADP [cytosol] + H+ [cytosol] + Phosphate [cytosol] | several | - | k141_19_176 and k141_5_2 | -
Hydroquinone transport inout via proton symport | H+ [extracellular space] + Hydroquinone [extracellular space] <=> H+ [cytosol] + Hydroquinone [cytosol] | several | - | - | -
L-isoleucine transport via ABC system | ATP [cytosol] + H2O [cytosol] + L-Isoleucine [extracellular space] => ADP [cytosol] + H+ [cytosol] + L-Isoleucine [cytosol] + Phosphate [cytosol] | several | - | k141_24_194 or k141_24_90 or k141_24_91 or k141_26_121 or (k141_24_222 and k141_24_223 and k141_24_224 and k141_24_225 and k141_24_226) | -
L isoleucine reversible transport via proton symport | H+ [extracellular space] + L-Isoleucine [extracellular space] => H+ [cytosol] + L-Isoleucine [cytosol] | several | - | k141_24_16 and k141_24_17 | -
Myo-Inositol transport (transport mechanism unknown - evidence from biolog data) | Myo-Inositol [extracellular space] <=> Myo-Inositol [cytosol] | several | - | - | -
Inositol transport in via ABC transport | ATP [cytosol] + H2O [cytosol] + Myo-Inositol [extracellular space] => ADP [cytosol] + H+ [cytosol] + Myo-Inositol [cytosol] + Phosphate [cytosol] | several | - | k141_11_19 and k141_11_25 and k141_22_41 | -
Inositol transport in via proton symport | H+ [extracellular space] + Myo-Inositol [extracellular space] => H+ [cytosol] + Myo-Inositol [cytosol] | several | - | k141_17_140 or k141_22_16 | -
Lactose transport via ABC system (import) | ATP [cytosol] + H2O [cytosol] + Lactose [extracellular space] => ADP [cytosol] + H+ [cytosol] + Lactose [cytosol] + Phosphate [cytosol] | several | - | (k141_11_18 and k141_11_50) or (k141_11_18 and k141_16_156) | -
Cysteate transport via ABC system | L-Cysteate [extracellular space] + ATP [cytosol] + H2O [cytosol] => L-Cysteate [cytosol] + ADP [cytosol] + H+ [cytosol] + Phosphate [cytosol] | several | - | k141_24_258 | -
L-leucine transport via ABC system | ATP [cytosol] + H2O [cytosol] + L-Leucine [extracellular space] => ADP [cytosol] + H+ [cytosol] + L-Leucine [cytosol] + Phosphate [cytosol] | several | - | k141_24_194 or k141_24_90 or k141_24_91 or k141_26_121 or (k141_24_222 and k141_24_223 and k141_24_224 and k141_24_225 and k141_24_226) | -
L-leucine transport in via sodium symport | L-Leucine [periplasm] + Sodium [periplasm] <=> L-Leucine [cytosol] + Sodium [cytosol] | several | - | - | -
L leucine reversible transport via proton symport | H+ [extracellular space] + L-Leucine [extracellular space] => H+ [cytosol] + L-Leucine [cytosol] | several | - | k141_24_177 or (k141_24_16 and k141_24_17) | -
Lipoate transport via proton symport | H+ [extracellular space] + Lipoate [extracellular space] => H+ [cytosol] + Lipoate [cytosol] | several | - | k141_12_23 | -
Laminoribiose transport via ABC-transporter | ATP [cytosol] + H2O [cytosol] + Laminaribiose [extracellular space] => ADP [cytosol] + H+ [cytosol] + Laminaribiose [cytosol] + Phosphate [cytosol] | several | - | k141_22_40 and k141_22_41 | -
MALTHPabc | ATP [cytosol] + H2O [cytosol] + Maltoheptaose [extracellular space] => ADP [cytosol] + H+ [cytosol] + Maltoheptaose [cytosol] + Phosphate [cytosol] | several | - | k141_11_25 and k141_11_5 | -
Maltohexaose transport via ABC system | ATP [cytosol] + H2O [cytosol] + Maltohexaose [extracellular space] => ADP [cytosol] + H+ [cytosol] + Maltohexaose [cytosol] + Phosphate [cytosol] | several | - | k141_11_25 and k141_22_40 and k141_22_41 | -
Maltotriose transport via ABC system | ATP [cytosol] + H2O [cytosol] + Maltotriose [extracellular space] => ADP [cytosol] + H+ [cytosol] + Maltotriose [cytosol] + Phosphate [cytosol] | several | 3.6.3 | k141_22_40 or (k141_22_40 and k141_22_41) or (k141_11_25 and k141_22_40 and k141_22_41) | -
Maltose transport via ABC system | ATP [cytosol] + H2O [cytosol] + Maltose [extracellular space] => ADP [cytosol] + H+ [cytosol] + Maltose [cytosol] + Phosphate [cytosol] | several | 3.6.3.19 | k141_11_25 or k141_22_40 or (k141_11_18 and k141_11_50) or (k141_11_25 and k141_11_5) or (k141_11_4 and k141_11_5) or (k141_22_40 and k141_22_41) or (k141_11_25 and k141_16_155 and k141_16_156) or (k141_22_40 and k141_22_41 and k141_22_43) | -
Maltose transport via PEP:Pyr PTS | Maltose [extracellular space] + Phosphoenolpyruvate [cytosol] => Maltose 6'-phosphate [cytosol] + Pyruvate [cytosol] | several | - | k141_16_168 or k141_9_22 or (k141_16_168 and k141_9_22) | -
D-Malate transport (transport mechanism unknown - evidence from biolog data) | D-Malate [extracellular space] <=> D-Malate [cytosol] | several | - | - | -